Transport in an organism or community that the file does not name (part 60 of 111)
Subsystem of modelKMX_Inulinase (edkerk/pcSecYeastSpecies), a genome-scale metabolic model of an organism or community that the file does not name. It holds 21474 reactions and 269 genes.
The model file names no subsystems; reactions are grouped by the subsystem or pathway that their identifiers have in BiGG, VMH, KEGG or MetaCyc, so a group may be only a fragment of its pathway.

9824. KLMA 30539 M8 GNG G4 mature GLER COPI uncoating and fission Rer1p Ret2p Cop1p Sec27p Sec21p Bet1p (KLMA_30539_GLER_COPI_uncoating_and_fission_sec_Rer1p_Ret2p_Cop1p_Sec27p_Sec21p_Bet1p_complex)
   KLMA 30539 M8 GNG G4 mature COPI G1 [cytoplasm] -> KLMA_30539_mature [endoplasmic reticulum]

9825. KLMA_30545 Signal peptidase (KLMA_30545_co_translation_TC_sec_SPC_complex)
   H2O [cytoplasm] + KLMA 30545 translocate 3 [cytoplasm] -> KLMA_30545 [endoplasmic reticulum] + KLMA_30545_sp [endoplasmic reticulum]

9826. KLMA_30545_ERNG_NG_OSTC_complex ER N-glycosylation (KLMA_30545_ERNG_NG_sec_OSTC_complex)
   5 Glucose(3)Mannose(9)GlucoseNAc(2)-PP-dolichol [endoplasmic reticulum] + KLMA_30545 [endoplasmic reticulum] -> 5 dolichyl phosphate[endoplasmic reticulum] + KLMA_30545_G3M9 [endoplasmic reticulum]

9827. KLMA_30545_export sp to cytosol (KLMA_30545_export_sp_to_c)
   KLMA_30545_sp [endoplasmic reticulum] -> KLMA 30545 sp [cytoplasm]

9828. KLMA_30545_M9_Survaliancecplx formation of misfoled protein_Yos9p_Hrd1p_Hrd3p (KLMA_30545_ERADL_sec_Sbh1p_Sss1p_Ssh1p_Cdc48p_Ubx2p_Ufd1p_Npl4p_complex)
   8 Ubiquitin for Transfer [cytoplasm] + KLMA_30545_M9_misf_G5 [endoplasmic reticulum] -> 8 Ubiquitin [cytoplasm] + KLMA 30545 M9 misf G6 [cytoplasm]

9829. KLMA 30545 M9 ERAD sec Dsk2p Rad23p Png1p Uba1p complex (KLMA_30545_ERAD7A_sec_Dsk2p_Rad23p_Png1p_Uba1p_complex)
   KLMA 30545 M9 misf G6 [cytoplasm] -> 10 N-acetyl-alpha-D-glucosamine 1-phosphate [cytoplasm] + 35 D-mannose [endoplasmic reticulum] + KLMA 30545 misfolding [cytoplasm]

9830. KLMA 30545 M8 GNG G4 mature transportFromGolgiToOthercompartment (KLMA_30545_transportFromGolgiToOthercompartment)
   KLMA 30545 M8 GNG G4 mature[Golgi] [Golgi] -> KLMA 30545 folding [cytoplasm]

9831. KLMA_30583_Post_translation_PSTA_sec_BIP_NEFS_complex
   15 ATP [cytoplasm] + 15 H2O [cytoplasm] + KLMA 30583 translocate 3 [cytoplasm] -> 15 H+ [cytoplasm] + 15 ADP [cytoplasm] + 15 phosphate [cytoplasm] + KLMA_30583 [endoplasmic reticulum]

9832. KLMA_30583_Survaliancecplx formation of misfoled protein_Yos9p_Hrd1p_Hrd3p (KLMA_30583_ERADL_sec_Sbh1p_Sss1p_Ssh1p_Cdc48p_Ubx2p_Ufd1p_Npl4p_complex)
   8 Ubiquitin for Transfer [cytoplasm] + KLMA_30583_misf_G5 [endoplasmic reticulum] -> 8 Ubiquitin [cytoplasm] + KLMA 30583 misf G6 [cytoplasm]

9833. KLMA 30583 mature LDSV Arf1p Sec3p Sec5p Sec6p Sec8p Sec10p Sec15p Exo70p Exo84p Sec4p Chc1p Clc1p (KLMA_30583_LDSV_sec_Arf1p_Sec3p_Sec5p_Sec6p_Sec8p_Sec10p_Sec15p_Exo70p_Exo84p_Sec4p_Chc1p_Clc1p_complex)
   H2O [cytoplasm] + GTP [cytoplasm] + KLMA 30583 mature[Golgi] [Golgi] -> H+ [cytoplasm] + phosphate [cytoplasm] + GDP [cytoplasm] + KLMA_30583_folding [cell envelope]

9834. r_1353_2_complex_formation
   KLMA_30583_folding [cell envelope] -> r 1353 2 complex [cytoplasm]

9835. KLMA_30595_Post_translation_PSTA_sec_BIP_NEFS_complex
   17 ATP [cytoplasm] + 17 H2O [cytoplasm] + KLMA 30595 translocate 3 [cytoplasm] -> 17 H+ [cytoplasm] + 17 ADP [cytoplasm] + 17 phosphate [cytoplasm] + KLMA_30595 [endoplasmic reticulum]

9836. KLMA_30595_Survaliancecplx formation of misfoled protein_Yos9p_Hrd1p_Hrd3p (KLMA_30595_ERADL_sec_Sbh1p_Sss1p_Ssh1p_Cdc48p_Ubx2p_Ufd1p_Npl4p_complex)
   8 Ubiquitin for Transfer [cytoplasm] + KLMA_30595_misf_G5 [endoplasmic reticulum] -> 8 Ubiquitin [cytoplasm] + KLMA 30595 misf G6 [cytoplasm]

9837. KLMA 30595 mature LDSV Arf1p Sec3p Sec5p Sec6p Sec8p Sec10p Sec15p Exo70p Exo84p Sec4p Chc1p Clc1p (KLMA_30595_LDSV_sec_Arf1p_Sec3p_Sec5p_Sec6p_Sec8p_Sec10p_Sec15p_Exo70p_Exo84p_Sec4p_Chc1p_Clc1p_complex)
   H2O [cytoplasm] + GTP [cytoplasm] + KLMA 30595 mature[Golgi] [Golgi] -> H+ [cytoplasm] + phosphate [cytoplasm] + GDP [cytoplasm] + KLMA_30595_folding [cell envelope]

9838. r_0455_3_complex_formation
   KLMA_30595_folding [cell envelope] -> r 0455 3 complex [cytoplasm]

9839. KLMA_30601_Post_translation_PSTA_sec_BIP_NEFS_complex
   14 ATP [cytoplasm] + 14 H2O [cytoplasm] + KLMA 30601 translocate 3 [cytoplasm] -> 14 H+ [cytoplasm] + 14 ADP [cytoplasm] + 14 phosphate [cytoplasm] + KLMA_30601 [endoplasmic reticulum]

9840. KLMA_30601_Survaliancecplx formation of misfoled protein_Yos9p_Hrd1p_Hrd3p (KLMA_30601_ERADL_sec_Sbh1p_Sss1p_Ssh1p_Cdc48p_Ubx2p_Ufd1p_Npl4p_complex)
   8 Ubiquitin for Transfer [cytoplasm] + KLMA_30601_misf_G5 [endoplasmic reticulum] -> 8 Ubiquitin [cytoplasm] + KLMA 30601 misf G6 [cytoplasm]

9841. KLMA 30601 mature LDSV Arf1p Sec3p Sec5p Sec6p Sec8p Sec10p Sec15p Exo70p Exo84p Sec4p Chc1p Clc1p (KLMA_30601_LDSV_sec_Arf1p_Sec3p_Sec5p_Sec6p_Sec8p_Sec10p_Sec15p_Exo70p_Exo84p_Sec4p_Chc1p_Clc1p_complex)
   H2O [cytoplasm] + GTP [cytoplasm] + KLMA 30601 mature[Golgi] [Golgi] -> H+ [cytoplasm] + phosphate [cytoplasm] + GDP [cytoplasm] + KLMA_30601_folding [cell envelope]

9842. r_1383_6_fwd_complex_formation
   KLMA_30601_folding [cell envelope] -> r 1383 6 fwd complex [cytoplasm]

9843. r_1383_6_rvs_complex_formation
   KLMA_30601_folding [cell envelope] -> r 1383 6 rvs complex [cytoplasm]

9844. r_1478_12_fwd_complex_formation
   KLMA_30601_folding [cell envelope] -> r 1478 12 fwd complex [cytoplasm]

9845. r_1478_12_rvs_complex_formation
   KLMA_30601_folding [cell envelope] -> r 1478 12 rvs complex [cytoplasm]

9846. r_1705_1_fwd_complex_formation
   KLMA_30601_folding [cell envelope] -> r 1705 1 fwd complex [cytoplasm]

9847. r_1705_1_rvs_complex_formation
   KLMA_30601_folding [cell envelope] -> r 1705 1 rvs complex [cytoplasm]

9848. KLMA_30607_Post_translation_PSTA_sec_BIP_NEFS_complex
   17 ATP [cytoplasm] + 17 H2O [cytoplasm] + KLMA 30607 translocate 3 [cytoplasm] -> 17 H+ [cytoplasm] + 17 ADP [cytoplasm] + 17 phosphate [cytoplasm] + KLMA_30607 [endoplasmic reticulum]

9849. KLMA_30607_Survaliancecplx formation of misfoled protein_Yos9p_Hrd1p_Hrd3p (KLMA_30607_ERADL_sec_Sbh1p_Sss1p_Ssh1p_Cdc48p_Ubx2p_Ufd1p_Npl4p_complex)
   8 Ubiquitin for Transfer [cytoplasm] + KLMA_30607_misf_G5 [endoplasmic reticulum] -> 8 Ubiquitin [cytoplasm] + KLMA 30607 misf G6 [cytoplasm]

9850. KLMA 30607 mature LDSV Arf1p Sec3p Sec5p Sec6p Sec8p Sec10p Sec15p Exo70p Exo84p Sec4p Chc1p Clc1p (KLMA_30607_LDSV_sec_Arf1p_Sec3p_Sec5p_Sec6p_Sec8p_Sec10p_Sec15p_Exo70p_Exo84p_Sec4p_Chc1p_Clc1p_complex)
   H2O [cytoplasm] + GTP [cytoplasm] + KLMA 30607 mature[Golgi] [Golgi] -> H+ [cytoplasm] + phosphate [cytoplasm] + GDP [cytoplasm] + KLMA_30607_folding [cell envelope]

9851. r_1321_22_fwd_complex_formation
   KLMA_30607_folding [cell envelope] -> r 1321 22 fwd complex [cytoplasm]

9852. r_1321_22_rvs_complex_formation
   KLMA_30607_folding [cell envelope] -> r 1321 22 rvs complex [cytoplasm]

9853. r_1323_22_fwd_complex_formation
   KLMA_30607_folding [cell envelope] -> r 1323 22 fwd complex [cytoplasm]

9854. r_1323_22_rvs_complex_formation
   KLMA_30607_folding [cell envelope] -> r 1323 22 rvs complex [cytoplasm]

9855. r_1324_22_fwd_complex_formation
   KLMA_30607_folding [cell envelope] -> r 1324 22 fwd complex [cytoplasm]

9856. r_1324_22_rvs_complex_formation
   KLMA_30607_folding [cell envelope] -> r 1324 22 rvs complex [cytoplasm]

9857. r_1331_22_fwd_complex_formation
   KLMA_30607_folding [cell envelope] -> r 1331 22 fwd complex [cytoplasm]

9858. r_1331_22_rvs_complex_formation
   KLMA_30607_folding [cell envelope] -> r 1331 22 rvs complex [cytoplasm]

9859. r_1334_22_fwd_complex_formation
   KLMA_30607_folding [cell envelope] -> r 1334 22 fwd complex [cytoplasm]

9860. r_1334_22_rvs_complex_formation
   KLMA_30607_folding [cell envelope] -> r 1334 22 rvs complex [cytoplasm]

9861. r_1335_22_fwd_complex_formation
   KLMA_30607_folding [cell envelope] -> r 1335 22 fwd complex [cytoplasm]

9862. r_1335_22_rvs_complex_formation
   KLMA_30607_folding [cell envelope] -> r 1335 22 rvs complex [cytoplasm]

9863. r_1336_22_fwd_complex_formation
   KLMA_30607_folding [cell envelope] -> r 1336 22 fwd complex [cytoplasm]

9864. r_1336_22_rvs_complex_formation
   KLMA_30607_folding [cell envelope] -> r 1336 22 rvs complex [cytoplasm]

9865. r_1337_22_fwd_complex_formation
   KLMA_30607_folding [cell envelope] -> r 1337 22 fwd complex [cytoplasm]

9866. r_1337_22_rvs_complex_formation
   KLMA_30607_folding [cell envelope] -> r 1337 22 rvs complex [cytoplasm]

9867. r_1338_22_fwd_complex_formation
   KLMA_30607_folding [cell envelope] -> r 1338 22 fwd complex [cytoplasm]

9868. r_1338_22_rvs_complex_formation
   KLMA_30607_folding [cell envelope] -> r 1338 22 rvs complex [cytoplasm]

9869. r_1339_22_fwd_complex_formation
   KLMA_30607_folding [cell envelope] -> r 1339 22 fwd complex [cytoplasm]

9870. r_1339_22_rvs_complex_formation
   KLMA_30607_folding [cell envelope] -> r 1339 22 rvs complex [cytoplasm]

9871. r_1343_22_fwd_complex_formation
   KLMA_30607_folding [cell envelope] -> r 1343 22 fwd complex [cytoplasm]

9872. r_1343_22_rvs_complex_formation
   KLMA_30607_folding [cell envelope] -> r 1343 22 rvs complex [cytoplasm]

9873. r_1344_22_fwd_complex_formation
   KLMA_30607_folding [cell envelope] -> r 1344 22 fwd complex [cytoplasm]

9874. r_1344_22_rvs_complex_formation
   KLMA_30607_folding [cell envelope] -> r 1344 22 rvs complex [cytoplasm]

9875. r_1350_22_fwd_complex_formation
   KLMA_30607_folding [cell envelope] -> r 1350 22 fwd complex [cytoplasm]

9876. r_1350_22_rvs_complex_formation
   KLMA_30607_folding [cell envelope] -> r 1350 22 rvs complex [cytoplasm]

9877. r_1355_22_fwd_complex_formation
   KLMA_30607_folding [cell envelope] -> r 1355 22 fwd complex [cytoplasm]

9878. r_1355_22_rvs_complex_formation
   KLMA_30607_folding [cell envelope] -> r 1355 22 rvs complex [cytoplasm]

9879. r_1380_20_fwd_complex_formation
   KLMA_30607_folding [cell envelope] -> r 1380 20 fwd complex [cytoplasm]

9880. r_1380_20_rvs_complex_formation
   KLMA_30607_folding [cell envelope] -> r 1380 20 rvs complex [cytoplasm]

9881. r_1381_20_fwd_complex_formation
   KLMA_30607_folding [cell envelope] -> r 1381 20 fwd complex [cytoplasm]

9882. r_1381_20_rvs_complex_formation
   KLMA_30607_folding [cell envelope] -> r 1381 20 rvs complex [cytoplasm]

9883. r_1382_23_fwd_complex_formation
   KLMA_30607_folding [cell envelope] -> r 1382 23 fwd complex [cytoplasm]

9884. r_1382_23_rvs_complex_formation
   KLMA_30607_folding [cell envelope] -> r 1382 23 rvs complex [cytoplasm]

9885. r_1390_22_fwd_complex_formation
   KLMA_30607_folding [cell envelope] -> r 1390 22 fwd complex [cytoplasm]

9886. r_1390_22_rvs_complex_formation
   KLMA_30607_folding [cell envelope] -> r 1390 22 rvs complex [cytoplasm]

9887. r_1398_22_fwd_complex_formation
   KLMA_30607_folding [cell envelope] -> r 1398 22 fwd complex [cytoplasm]

9888. r_1398_22_rvs_complex_formation
   KLMA_30607_folding [cell envelope] -> r 1398 22 rvs complex [cytoplasm]

9889. r_1426_14_fwd_complex_formation
   KLMA_30607_folding [cell envelope] -> r 1426 14 fwd complex [cytoplasm]

9890. r_1426_14_rvs_complex_formation
   KLMA_30607_folding [cell envelope] -> r 1426 14 rvs complex [cytoplasm]

9891. r_1434_14_fwd_complex_formation
   KLMA_30607_folding [cell envelope] -> r 1434 14 fwd complex [cytoplasm]

9892. r_1434_14_rvs_complex_formation
   KLMA_30607_folding [cell envelope] -> r 1434 14 rvs complex [cytoplasm]

9893. r_1562_22_fwd_complex_formation
   KLMA_30607_folding [cell envelope] -> r 1562 22 fwd complex [cytoplasm]

9894. r_1562_22_rvs_complex_formation
   KLMA_30607_folding [cell envelope] -> r 1562 22 rvs complex [cytoplasm]

9895. r_1568_22_fwd_complex_formation
   KLMA_30607_folding [cell envelope] -> r 1568 22 fwd complex [cytoplasm]

9896. r_1568_22_rvs_complex_formation
   KLMA_30607_folding [cell envelope] -> r 1568 22 rvs complex [cytoplasm]

9897. r_1569_22_fwd_complex_formation
   KLMA_30607_folding [cell envelope] -> r 1569 22 fwd complex [cytoplasm]

9898. r_1569_22_rvs_complex_formation
   KLMA_30607_folding [cell envelope] -> r 1569 22 rvs complex [cytoplasm]

9899. r_1585_22_fwd_complex_formation
   KLMA_30607_folding [cell envelope] -> r 1585 22 fwd complex [cytoplasm]

9900. r_1585_22_rvs_complex_formation
   KLMA_30607_folding [cell envelope] -> r 1585 22 rvs complex [cytoplasm]

9901. KLMA_30617 Signal peptidase (KLMA_30617_co_translation_TC_sec_SPC_complex)
   H2O [cytoplasm] + KLMA 30617 translocate 3 [cytoplasm] -> KLMA_30617 [endoplasmic reticulum] + KLMA_30617_sp [endoplasmic reticulum]

9902. KLMA_30617_ERNG_NG_OSTC_complex ER N-glycosylation (KLMA_30617_ERNG_NG_sec_OSTC_complex)
   2 Glucose(3)Mannose(9)GlucoseNAc(2)-PP-dolichol [endoplasmic reticulum] + KLMA_30617 [endoplasmic reticulum] -> 2 dolichyl phosphate[endoplasmic reticulum] + KLMA_30617_G3M9 [endoplasmic reticulum]

9903. KLMA_30617_export sp to cytosol (KLMA_30617_export_sp_to_c)
   KLMA_30617_sp [endoplasmic reticulum] -> KLMA 30617 sp [cytoplasm]

9904. KLMA_30617_M9_Survaliancecplx formation of misfoled protein_Yos9p_Hrd1p_Hrd3p (KLMA_30617_ERADL_sec_Sbh1p_Sss1p_Ssh1p_Cdc48p_Ubx2p_Ufd1p_Npl4p_complex)
   8 Ubiquitin for Transfer [cytoplasm] + KLMA_30617_M9_misf_G5 [endoplasmic reticulum] -> 8 Ubiquitin [cytoplasm] + KLMA 30617 M9 misf G6 [cytoplasm]

9905. KLMA 30617 M9 ERAD sec Dsk2p Rad23p Png1p Uba1p complex (KLMA_30617_ERAD7A_sec_Dsk2p_Rad23p_Png1p_Uba1p_complex)
   KLMA 30617 M9 misf G6 [cytoplasm] -> 4 N-acetyl-alpha-D-glucosamine 1-phosphate [cytoplasm] + 14 D-mannose [endoplasmic reticulum] + KLMA 30617 misfolding [cytoplasm]

9906. KLMA 30617 M8 GNG G4 mature LDSV Arf1p Sec3p Sec5p Sec6p Sec8p Sec10p Sec15p Exo70p Exo84p Sec4p Chc1p Clc1p (KLMA_30617_LDSV_sec_Arf1p_Sec3p_Sec5p_Sec6p_Sec8p_Sec10p_Sec15p_Exo70p_Exo84p_Sec4p_Chc1p_Clc1p_complex)
   H2O [cytoplasm] + GTP [cytoplasm] + KLMA 30617 M8 GNG G4 mature[Golgi] [Golgi] -> H+ [cytoplasm] + phosphate [cytoplasm] + GDP [cytoplasm] + KLMA_30617_folding [cell envelope]

9907. r_1631_6_fwd_complex_formation
   KLMA_30617_folding [cell envelope] -> r 1631 6 fwd complex [cytoplasm]

9908. r_1631_6_rvs_complex_formation
   KLMA_30617_folding [cell envelope] -> r 1631 6 rvs complex [cytoplasm]

9909. Importing KLMA_30631 into m (KLMA_30631_importing_m)
   KLMA 30631 peptide [cytoplasm] -> KLMA 30631 peptide [mitochondrion]

9910. export KLMA_30631 subunit from m (KLMA_30631_subunit_export_m)
   KLMA 30631 subunit [mitochondrion] -> KLMA 30631 subunit [cytoplasm]

9911. Importing KLMA_30640 into p (KLMA_30640_importing_p)
   KLMA 30640 peptide [cytoplasm] -> KLMA 30640 peptide [peroxisome]

9912. export KLMA_30640 subunit from p (KLMA_30640_subunit_export_p)
   KLMA 30640 subunit [peroxisome] -> KLMA 30640 subunit [cytoplasm]

9913. Importing KLMA_30654 into m (KLMA_30654_importing_m)
   KLMA 30654 peptide [cytoplasm] -> KLMA 30654 peptide [mitochondrion]

9914. export KLMA_30654 subunit from m (KLMA_30654_subunit_export_m)
   KLMA 30654 subunit [mitochondrion] -> KLMA 30654 subunit [cytoplasm]

9915. Importing KLMA_30672 into v (KLMA_30672_importing_v)
   KLMA 30672 peptide [cytoplasm] -> KLMA 30672 peptide [vacuole]

9916. export KLMA_30672 subunit from v (KLMA_30672_subunit_export_v)
   KLMA 30672 subunit [vacuole] -> KLMA 30672 subunit [cytoplasm]

9917. Importing KLMA_30679 into m (KLMA_30679_importing_m)
   KLMA 30679 peptide [cytoplasm] -> KLMA 30679 peptide [mitochondrion]

9918. export KLMA_30679 subunit from m (KLMA_30679_subunit_export_m)
   KLMA 30679 subunit [mitochondrion] -> KLMA 30679 subunit [cytoplasm]

9919. Importing KLMA_30695 into m (KLMA_30695_importing_m)
   KLMA 30695 peptide [cytoplasm] -> KLMA 30695 peptide [mitochondrion]

9920. export KLMA_30695 subunit from m (KLMA_30695_subunit_export_m)
   KLMA 30695 subunit [mitochondrion] -> KLMA 30695 subunit [cytoplasm]

9921. Importing KLMA_30722 into m (KLMA_30722_importing_m)
   KLMA 30722 peptide [cytoplasm] -> KLMA 30722 peptide [mitochondrion]

9922. export KLMA_30722 subunit from m (KLMA_30722_subunit_export_m)
   KLMA 30722 subunit [mitochondrion] -> KLMA 30722 subunit [cytoplasm]

9923. KLMA_30728_Post_translation_PSTA_sec_BIP_NEFS_complex
   14 ATP [cytoplasm] + 14 H2O [cytoplasm] + KLMA 30728 translocate 3 [cytoplasm] -> 14 H+ [cytoplasm] + 14 ADP [cytoplasm] + 14 phosphate [cytoplasm] + KLMA_30728 [endoplasmic reticulum]

9924. KLMA_30728_Survaliancecplx formation of misfoled protein_Yos9p_Hrd1p_Hrd3p (KLMA_30728_ERADL_sec_Sbh1p_Sss1p_Ssh1p_Cdc48p_Ubx2p_Ufd1p_Npl4p_complex)
   8 Ubiquitin for Transfer [cytoplasm] + KLMA_30728_misf_G5 [endoplasmic reticulum] -> 8 Ubiquitin [cytoplasm] + KLMA 30728 misf G6 [cytoplasm]

9925. KLMA 30728 mature LDSV Arf1p Sec3p Sec5p Sec6p Sec8p Sec10p Sec15p Exo70p Exo84p Sec4p Chc1p Clc1p (KLMA_30728_LDSV_sec_Arf1p_Sec3p_Sec5p_Sec6p_Sec8p_Sec10p_Sec15p_Exo70p_Exo84p_Sec4p_Chc1p_Clc1p_complex)
   H2O [cytoplasm] + GTP [cytoplasm] + KLMA 30728 mature[Golgi] [Golgi] -> H+ [cytoplasm] + phosphate [cytoplasm] + GDP [cytoplasm] + KLMA_30728_folding [cell envelope]

9926. r_1321_16_fwd_complex_formation
   KLMA_30728_folding [cell envelope] -> r 1321 16 fwd complex [cytoplasm]

9927. r_1321_16_rvs_complex_formation
   KLMA_30728_folding [cell envelope] -> r 1321 16 rvs complex [cytoplasm]

9928. r_1323_16_fwd_complex_formation
   KLMA_30728_folding [cell envelope] -> r 1323 16 fwd complex [cytoplasm]

9929. r_1323_16_rvs_complex_formation
   KLMA_30728_folding [cell envelope] -> r 1323 16 rvs complex [cytoplasm]

9930. r_1324_16_fwd_complex_formation
   KLMA_30728_folding [cell envelope] -> r 1324 16 fwd complex [cytoplasm]

9931. r_1324_16_rvs_complex_formation
   KLMA_30728_folding [cell envelope] -> r 1324 16 rvs complex [cytoplasm]

9932. r_1331_16_fwd_complex_formation
   KLMA_30728_folding [cell envelope] -> r 1331 16 fwd complex [cytoplasm]

9933. r_1331_16_rvs_complex_formation
   KLMA_30728_folding [cell envelope] -> r 1331 16 rvs complex [cytoplasm]

9934. r_1334_16_fwd_complex_formation
   KLMA_30728_folding [cell envelope] -> r 1334 16 fwd complex [cytoplasm]

9935. r_1334_16_rvs_complex_formation
   KLMA_30728_folding [cell envelope] -> r 1334 16 rvs complex [cytoplasm]

9936. r_1335_16_fwd_complex_formation
   KLMA_30728_folding [cell envelope] -> r 1335 16 fwd complex [cytoplasm]

9937. r_1335_16_rvs_complex_formation
   KLMA_30728_folding [cell envelope] -> r 1335 16 rvs complex [cytoplasm]

9938. r_1336_16_fwd_complex_formation
   KLMA_30728_folding [cell envelope] -> r 1336 16 fwd complex [cytoplasm]

9939. r_1336_16_rvs_complex_formation
   KLMA_30728_folding [cell envelope] -> r 1336 16 rvs complex [cytoplasm]

9940. r_1337_16_fwd_complex_formation
   KLMA_30728_folding [cell envelope] -> r 1337 16 fwd complex [cytoplasm]

9941. r_1337_16_rvs_complex_formation
   KLMA_30728_folding [cell envelope] -> r 1337 16 rvs complex [cytoplasm]

9942. r_1338_16_fwd_complex_formation
   KLMA_30728_folding [cell envelope] -> r 1338 16 fwd complex [cytoplasm]

9943. r_1338_16_rvs_complex_formation
   KLMA_30728_folding [cell envelope] -> r 1338 16 rvs complex [cytoplasm]

9944. r_1339_16_fwd_complex_formation
   KLMA_30728_folding [cell envelope] -> r 1339 16 fwd complex [cytoplasm]

9945. r_1339_16_rvs_complex_formation
   KLMA_30728_folding [cell envelope] -> r 1339 16 rvs complex [cytoplasm]

9946. r_1343_16_fwd_complex_formation
   KLMA_30728_folding [cell envelope] -> r 1343 16 fwd complex [cytoplasm]

9947. r_1343_16_rvs_complex_formation
   KLMA_30728_folding [cell envelope] -> r 1343 16 rvs complex [cytoplasm]

9948. r_1344_16_fwd_complex_formation
   KLMA_30728_folding [cell envelope] -> r 1344 16 fwd complex [cytoplasm]

9949. r_1344_16_rvs_complex_formation
   KLMA_30728_folding [cell envelope] -> r 1344 16 rvs complex [cytoplasm]

9950. r_1350_16_fwd_complex_formation
   KLMA_30728_folding [cell envelope] -> r 1350 16 fwd complex [cytoplasm]

9951. r_1350_16_rvs_complex_formation
   KLMA_30728_folding [cell envelope] -> r 1350 16 rvs complex [cytoplasm]

9952. r_1355_16_fwd_complex_formation
   KLMA_30728_folding [cell envelope] -> r 1355 16 fwd complex [cytoplasm]

9953. r_1355_16_rvs_complex_formation
   KLMA_30728_folding [cell envelope] -> r 1355 16 rvs complex [cytoplasm]

9954. r_1380_14_fwd_complex_formation
   KLMA_30728_folding [cell envelope] -> r 1380 14 fwd complex [cytoplasm]

9955. r_1380_14_rvs_complex_formation
   KLMA_30728_folding [cell envelope] -> r 1380 14 rvs complex [cytoplasm]

9956. r_1381_14_fwd_complex_formation
   KLMA_30728_folding [cell envelope] -> r 1381 14 fwd complex [cytoplasm]

9957. r_1381_14_rvs_complex_formation
   KLMA_30728_folding [cell envelope] -> r 1381 14 rvs complex [cytoplasm]

9958. r_1382_17_fwd_complex_formation
   KLMA_30728_folding [cell envelope] -> r 1382 17 fwd complex [cytoplasm]

9959. r_1382_17_rvs_complex_formation
   KLMA_30728_folding [cell envelope] -> r 1382 17 rvs complex [cytoplasm]

9960. r_1390_16_fwd_complex_formation
   KLMA_30728_folding [cell envelope] -> r 1390 16 fwd complex [cytoplasm]

9961. r_1390_16_rvs_complex_formation
   KLMA_30728_folding [cell envelope] -> r 1390 16 rvs complex [cytoplasm]

9962. r_1398_16_fwd_complex_formation
   KLMA_30728_folding [cell envelope] -> r 1398 16 fwd complex [cytoplasm]

9963. r_1398_16_rvs_complex_formation
   KLMA_30728_folding [cell envelope] -> r 1398 16 rvs complex [cytoplasm]

9964. r_1562_16_fwd_complex_formation
   KLMA_30728_folding [cell envelope] -> r 1562 16 fwd complex [cytoplasm]

9965. r_1562_16_rvs_complex_formation
   KLMA_30728_folding [cell envelope] -> r 1562 16 rvs complex [cytoplasm]

9966. r_1568_16_fwd_complex_formation
   KLMA_30728_folding [cell envelope] -> r 1568 16 fwd complex [cytoplasm]

9967. r_1568_16_rvs_complex_formation
   KLMA_30728_folding [cell envelope] -> r 1568 16 rvs complex [cytoplasm]

9968. r_1569_16_fwd_complex_formation
   KLMA_30728_folding [cell envelope] -> r 1569 16 fwd complex [cytoplasm]

9969. r_1569_16_rvs_complex_formation
   KLMA_30728_folding [cell envelope] -> r 1569 16 rvs complex [cytoplasm]

9970. r_1585_16_fwd_complex_formation
   KLMA_30728_folding [cell envelope] -> r 1585 16 fwd complex [cytoplasm]

9971. r_1585_16_rvs_complex_formation
   KLMA_30728_folding [cell envelope] -> r 1585 16 rvs complex [cytoplasm]

9972. r_1586_16_fwd_complex_formation
   KLMA_30728_folding [cell envelope] -> r 1586 16 fwd complex [cytoplasm]

9973. r_1586_16_rvs_complex_formation
   KLMA_30728_folding [cell envelope] -> r 1586 16 rvs complex [cytoplasm]

9974. r_1588_16_fwd_complex_formation
   KLMA_30728_folding [cell envelope] -> r 1588 16 fwd complex [cytoplasm]

9975. r_1588_16_rvs_complex_formation
   KLMA_30728_folding [cell envelope] -> r 1588 16 rvs complex [cytoplasm]

9976. KLMA_40003 Signal peptidase (KLMA_40003_co_translation_TC_sec_SPC_complex)
   H2O [cytoplasm] + KLMA 40003 translocate 3 [cytoplasm] -> KLMA_40003 [endoplasmic reticulum] + KLMA_40003_sp [endoplasmic reticulum]

9977. KLMA_40003_export sp to cytosol (KLMA_40003_export_sp_to_c)
   KLMA_40003_sp [endoplasmic reticulum] -> KLMA 40003 sp [cytoplasm]

9978. KLMA_40003_GPI_G6_OG_M1_M9_Survaliancecplx formation of misfoled protein_Yos9p_Hrd1p_Hrd3p (KLMA_40003_ERADL_sec_Sbh1p_Sss1p_Ssh1p_Cdc48p_Ubx2p_Ufd1p_Npl4p_complex)
   8 Ubiquitin for Transfer [cytoplasm] + KLMA_40003_GPI_G6_OG_M1_M9_misf_G5 [endoplasmic reticulum] -> 8 Ubiquitin [cytoplasm] + KLMA 40003 GPI G6 OG M1 M9 misf G6 [cytoplasm]

9979. KLMA 40003 GPI G6 OG M1 M9 ERAD sec Dsk2p Rad23p Png1p Uba1p complex (KLMA_40003_ERAD7A_sec_Dsk2p_Rad23p_Png1p_Uba1p_complex)
   KLMA 40003 GPI G6 OG M1 M9 misf G6 [cytoplasm] -> 22 N-acetyl-alpha-D-glucosamine 1-phosphate [cytoplasm] + 79 D-mannose [endoplasmic reticulum] + KLMA 40003 misfolding [cytoplasm]

9980. KLMA 40003 GPI G6 OG M1 M8 GNG G4 GOG G2 mature HDSVI Arf1p Pep12p Swa2p Chc1p Clc1p Apl4p Apl2p Apm1p Aps1p (KLMA_40003_HDSVI_sec_Arf1p_Pep12p_Swa2p_Chc1p_Clc1p_Apl4p_Apl2p_Apm1p_Aps1p_complex)
   H2O [cytoplasm] + GTP [cytoplasm] + KLMA 40003 GPI G6 OG M1 M8 GNG G4 GOG G2 mature[Golgi] [Golgi] -> H+ [cytoplasm] + phosphate [cytoplasm] + GDP [cytoplasm] + KLMA_40003_GPI_G6_OG_M1_M8_GNG_G4_GOG_G2_mature [cell envelope]

9981. KLMA 40003 GPI G6 OG M1 M8 GNG G4 GOG G2 mature HDSVII Vps1p Chc1p Clc1p (KLMA_40003_HDSVII_sec_Vps1p_Chc1p_Clc1p_complex)
   H2O [cytoplasm] + GTP [cytoplasm] + KLMA_40003_GPI_G6_OG_M1_M8_GNG_G4_GOG_G2_mature [cell envelope] -> H+ [cytoplasm] + phosphate [cytoplasm] + GDP [cytoplasm] + KLMA 40003 folding [extracellular]

9982. r_0936_1_complex_formation
   KLMA 40003 folding [extracellular] -> r 0936 1 complex [cytoplasm]

9983. r_1180_1_complex_formation
   KLMA 40003 folding [extracellular] -> r 1180 1 complex [cytoplasm]

9984. KLMA_40006_Post_translation_PSTA_sec_BIP_NEFS_complex
   13 ATP [cytoplasm] + 13 H2O [cytoplasm] + KLMA 40006 translocate 3 [cytoplasm] -> 13 H+ [cytoplasm] + 13 ADP [cytoplasm] + 13 phosphate [cytoplasm] + KLMA_40006 [endoplasmic reticulum]

9985. KLMA_40006_Survaliancecplx formation of misfoled protein_Yos9p_Hrd1p_Hrd3p (KLMA_40006_ERADL_sec_Sbh1p_Sss1p_Ssh1p_Cdc48p_Ubx2p_Ufd1p_Npl4p_complex)
   8 Ubiquitin for Transfer [cytoplasm] + KLMA_40006_misf_G5 [endoplasmic reticulum] -> 8 Ubiquitin [cytoplasm] + KLMA 40006 misf G6 [cytoplasm]

9986. KLMA 40006 mature LDSV Arf1p Sec3p Sec5p Sec6p Sec8p Sec10p Sec15p Exo70p Exo84p Sec4p Chc1p Clc1p (KLMA_40006_LDSV_sec_Arf1p_Sec3p_Sec5p_Sec6p_Sec8p_Sec10p_Sec15p_Exo70p_Exo84p_Sec4p_Chc1p_Clc1p_complex)
   H2O [cytoplasm] + GTP [cytoplasm] + KLMA 40006 mature[Golgi] [Golgi] -> H+ [cytoplasm] + phosphate [cytoplasm] + GDP [cytoplasm] + KLMA_40006_folding [cell envelope]

9987. r_1310_6_fwd_complex_formation
   KLMA_40006_folding [cell envelope] -> r 1310 6 fwd complex [cytoplasm]

9988. r_1310_6_rvs_complex_formation
   KLMA_40006_folding [cell envelope] -> r 1310 6 rvs complex [cytoplasm]

9989. r_1360_6_fwd_complex_formation
   KLMA_40006_folding [cell envelope] -> r 1360 6 fwd complex [cytoplasm]

9990. r_1360_6_rvs_complex_formation
   KLMA_40006_folding [cell envelope] -> r 1360 6 rvs complex [cytoplasm]

9991. r_1478_14_fwd_complex_formation
   KLMA_40006_folding [cell envelope] -> r 1478 14 fwd complex [cytoplasm]

9992. r_1478_14_rvs_complex_formation
   KLMA_40006_folding [cell envelope] -> r 1478 14 rvs complex [cytoplasm]

9993. KLMA_40009 Signal peptidase (KLMA_40009_co_translation_TC_sec_SPC_complex)
   H2O [cytoplasm] + KLMA 40009 translocate 3 [cytoplasm] -> KLMA_40009 [endoplasmic reticulum] + KLMA_40009_sp [endoplasmic reticulum]

9994. KLMA_40009_ERNG_NG_OSTC_complex ER N-glycosylation (KLMA_40009_ERNG_NG_sec_OSTC_complex)
   2 Glucose(3)Mannose(9)GlucoseNAc(2)-PP-dolichol [endoplasmic reticulum] + KLMA_40009 [endoplasmic reticulum] -> 2 dolichyl phosphate[endoplasmic reticulum] + KLMA_40009_G3M9 [endoplasmic reticulum]

9995. KLMA_40009_export sp to cytosol (KLMA_40009_export_sp_to_c)
   KLMA_40009_sp [endoplasmic reticulum] -> KLMA 40009 sp [cytoplasm]

9996. KLMA_40009_M9_Survaliancecplx formation of misfoled protein_Yos9p_Hrd1p_Hrd3p (KLMA_40009_ERADL_sec_Sbh1p_Sss1p_Ssh1p_Cdc48p_Ubx2p_Ufd1p_Npl4p_complex)
   8 Ubiquitin for Transfer [cytoplasm] + KLMA_40009_M9_misf_G5 [endoplasmic reticulum] -> 8 Ubiquitin [cytoplasm] + KLMA 40009 M9 misf G6 [cytoplasm]

9997. KLMA 40009 M9 ERAD sec Dsk2p Rad23p Png1p Uba1p complex (KLMA_40009_ERAD7A_sec_Dsk2p_Rad23p_Png1p_Uba1p_complex)
   KLMA 40009 M9 misf G6 [cytoplasm] -> 4 N-acetyl-alpha-D-glucosamine 1-phosphate [cytoplasm] + 14 D-mannose [endoplasmic reticulum] + KLMA 40009 misfolding [cytoplasm]

9998. KLMA 40009 M8 GNG G4 mature LDSV Arf1p Sec3p Sec5p Sec6p Sec8p Sec10p Sec15p Exo70p Exo84p Sec4p Chc1p Clc1p (KLMA_40009_LDSV_sec_Arf1p_Sec3p_Sec5p_Sec6p_Sec8p_Sec10p_Sec15p_Exo70p_Exo84p_Sec4p_Chc1p_Clc1p_complex)
   H2O [cytoplasm] + GTP [cytoplasm] + KLMA 40009 M8 GNG G4 mature[Golgi] [Golgi] -> H+ [cytoplasm] + phosphate [cytoplasm] + GDP [cytoplasm] + KLMA_40009_folding [cell envelope]

9999. r_1314_2_fwd_complex_formation
   KLMA_40009_folding [cell envelope] -> r 1314 2 fwd complex [cytoplasm]

10000. r_1314_2_rvs_complex_formation
   KLMA_40009_folding [cell envelope] -> r 1314 2 rvs complex [cytoplasm]

10001. KLMA_40019 Signal peptidase (KLMA_40019_co_translation_TC_sec_SPC_complex)
   H2O [cytoplasm] + KLMA 40019 translocate 3 [cytoplasm] -> KLMA_40019 [endoplasmic reticulum] + KLMA_40019_sp [endoplasmic reticulum]

10002. KLMA_40019_ERNG_NG_OSTC_complex ER N-glycosylation (KLMA_40019_ERNG_NG_sec_OSTC_complex)
   6 Glucose(3)Mannose(9)GlucoseNAc(2)-PP-dolichol [endoplasmic reticulum] + KLMA_40019 [endoplasmic reticulum] -> 6 dolichyl phosphate[endoplasmic reticulum] + KLMA_40019_G3M9 [endoplasmic reticulum]

10003. KLMA_40019_export sp to cytosol (KLMA_40019_export_sp_to_c)
   KLMA_40019_sp [endoplasmic reticulum] -> KLMA 40019 sp [cytoplasm]

10004. KLMA_40019_M9_Survaliancecplx formation of misfoled protein_Yos9p_Hrd1p_Hrd3p (KLMA_40019_ERADL_sec_Sbh1p_Sss1p_Ssh1p_Cdc48p_Ubx2p_Ufd1p_Npl4p_complex)
   8 Ubiquitin for Transfer [cytoplasm] + KLMA_40019_M9_misf_G5 [endoplasmic reticulum] -> 8 Ubiquitin [cytoplasm] + KLMA 40019 M9 misf G6 [cytoplasm]

10005. KLMA 40019 M9 ERAD sec Dsk2p Rad23p Png1p Uba1p complex (KLMA_40019_ERAD7A_sec_Dsk2p_Rad23p_Png1p_Uba1p_complex)
   KLMA 40019 M9 misf G6 [cytoplasm] -> 12 N-acetyl-alpha-D-glucosamine 1-phosphate [cytoplasm] + 42 D-mannose [endoplasmic reticulum] + KLMA 40019 misfolding [cytoplasm]

10006. KLMA 40019 M8 GNG G4 mature LDSV Arf1p Sec3p Sec5p Sec6p Sec8p Sec10p Sec15p Exo70p Exo84p Sec4p Chc1p Clc1p (KLMA_40019_LDSV_sec_Arf1p_Sec3p_Sec5p_Sec6p_Sec8p_Sec10p_Sec15p_Exo70p_Exo84p_Sec4p_Chc1p_Clc1p_complex)
   H2O [cytoplasm] + GTP [cytoplasm] + KLMA 40019 M8 GNG G4 mature[Golgi] [Golgi] -> H+ [cytoplasm] + phosphate [cytoplasm] + GDP [cytoplasm] + KLMA_40019_folding [cell envelope]

10007. r_1310_13_fwd_complex_formation
   KLMA_40019_folding [cell envelope] -> r 1310 13 fwd complex [cytoplasm]

10008. r_1310_13_rvs_complex_formation
   KLMA_40019_folding [cell envelope] -> r 1310 13 rvs complex [cytoplasm]

10009. r_1360_13_fwd_complex_formation
   KLMA_40019_folding [cell envelope] -> r 1360 13 fwd complex [cytoplasm]

10010. r_1360_13_rvs_complex_formation
   KLMA_40019_folding [cell envelope] -> r 1360 13 rvs complex [cytoplasm]

10011. r_1478_27_fwd_complex_formation
   KLMA_40019_folding [cell envelope] -> r 1478 27 fwd complex [cytoplasm]

10012. r_1478_27_rvs_complex_formation
   KLMA_40019_folding [cell envelope] -> r 1478 27 rvs complex [cytoplasm]

10013. Importing KLMA_40047 into m (KLMA_40047_importing_m)
   KLMA 40047 peptide [cytoplasm] -> KLMA 40047 peptide [mitochondrion]

10014. export KLMA_40047 subunit from m (KLMA_40047_subunit_export_m)
   KLMA 40047 subunit [mitochondrion] -> KLMA 40047 subunit [cytoplasm]

10015. KLMA_40070 Signal peptidase (KLMA_40070_co_translation_TC_sec_SPC_complex)
   H2O [cytoplasm] + KLMA 40070 translocate 3 [cytoplasm] -> KLMA_40070 [endoplasmic reticulum] + KLMA_40070_sp [endoplasmic reticulum]

10016. KLMA_40070_export sp to cytosol (KLMA_40070_export_sp_to_c)
   KLMA_40070_sp [endoplasmic reticulum] -> KLMA 40070 sp [cytoplasm]

10017. KLMA_40070_GPI_G6_M9_Survaliancecplx formation of misfoled protein_Yos9p_Hrd1p_Hrd3p (KLMA_40070_ERADL_sec_Sbh1p_Sss1p_Ssh1p_Cdc48p_Ubx2p_Ufd1p_Npl4p_complex)
   8 Ubiquitin for Transfer [cytoplasm] + KLMA_40070_GPI_G6_M9_misf_G5 [endoplasmic reticulum] -> 8 Ubiquitin [cytoplasm] + KLMA 40070 GPI G6 M9 misf G6 [cytoplasm]

10018. KLMA 40070 GPI G6 M9 ERAD sec Dsk2p Rad23p Png1p Uba1p complex (KLMA_40070_ERAD7A_sec_Dsk2p_Rad23p_Png1p_Uba1p_complex)
   KLMA 40070 GPI G6 M9 misf G6 [cytoplasm] -> 8 N-acetyl-alpha-D-glucosamine 1-phosphate [cytoplasm] + 28 D-mannose [endoplasmic reticulum] + KLMA 40070 misfolding [cytoplasm]

10019. KLMA 40070 GPI G6 M8 GNG G4 mature CPYI Gga1p Gga2p Arf1p Apl4p Apl2p Apm1p Aps1p Chc1p Clc1p Pep12p Vps45p Vps5p Swa2p (KLMA_40070_CPYI_sec_Gga1p_Gga2p_Arf1p_Apl4p_Apl2p_Apm1p_Aps1p_Chc1p_Clc1p_Pep12p_Vps45p_Vps5p_Swa2p_complex)
   4 H2O [cytoplasm] + 4 GTP [cytoplasm] + KLMA 40070 GPI G6 M8 GNG G4 mature[Golgi] [Golgi] -> 4 H+ [cytoplasm] + 4 phosphate [cytoplasm] + 4 GDP [cytoplasm] + KLMA 40070 GPI G6 M8 GNG G4 mature CPY G1 [vacuole]

10020. KLMA 40070 GPI G6 M8 GNG G4 mature CPYII Vps4p Vps27p Apl6p Aps3p Apm3p Apl5p Vam3p (KLMA_40070_CPYII_sec_Vps4p_Vps27p_Apl6p_Aps3p_Apm3p_Apl5p_Vam3p_complex)
   ATP [cytoplasm] + H2O [cytoplasm] + KLMA 40070 GPI G6 M8 GNG G4 mature CPY G1 [vacuole] -> H+ [cytoplasm] + ADP [cytoplasm] + phosphate [cytoplasm] + KLMA 40070 folding [vacuole]

10021. r_1353_4_complex_formation
   KLMA 40070 folding [vacuole] -> r 1353 4 complex [cytoplasm]

10022. Importing KLMA_40083 into p (KLMA_40083_importing_p)
   KLMA 40083 peptide [cytoplasm] -> KLMA 40083 peptide [peroxisome]

10023. export KLMA_40083 subunit from p (KLMA_40083_subunit_export_p)
   KLMA 40083 subunit [peroxisome] -> KLMA 40083 subunit [cytoplasm]

10024. KLMA_40084 Signal peptidase (KLMA_40084_co_translation_TC_sec_SPC_complex)
   H2O [cytoplasm] + KLMA 40084 translocate 3 [cytoplasm] -> KLMA_40084 [endoplasmic reticulum] + KLMA_40084_sp [endoplasmic reticulum]

10025. KLMA_40084_ERNG_NG_OSTC_complex ER N-glycosylation (KLMA_40084_ERNG_NG_sec_OSTC_complex)
   4 Glucose(3)Mannose(9)GlucoseNAc(2)-PP-dolichol [endoplasmic reticulum] + KLMA_40084 [endoplasmic reticulum] -> 4 dolichyl phosphate[endoplasmic reticulum] + KLMA_40084_G3M9 [endoplasmic reticulum]

10026. KLMA_40084_export sp to cytosol (KLMA_40084_export_sp_to_c)
   KLMA_40084_sp [endoplasmic reticulum] -> KLMA 40084 sp [cytoplasm]

10027. KLMA_40084_M9_Survaliancecplx formation of misfoled protein_Yos9p_Hrd1p_Hrd3p (KLMA_40084_ERADL_sec_Sbh1p_Sss1p_Ssh1p_Cdc48p_Ubx2p_Ufd1p_Npl4p_complex)
   8 Ubiquitin for Transfer [cytoplasm] + KLMA_40084_M9_misf_G5 [endoplasmic reticulum] -> 8 Ubiquitin [cytoplasm] + KLMA 40084 M9 misf G6 [cytoplasm]

10028. KLMA 40084 M9 ERAD sec Dsk2p Rad23p Png1p Uba1p complex (KLMA_40084_ERAD7A_sec_Dsk2p_Rad23p_Png1p_Uba1p_complex)
   KLMA 40084 M9 misf G6 [cytoplasm] -> 8 N-acetyl-alpha-D-glucosamine 1-phosphate [cytoplasm] + 28 D-mannose [endoplasmic reticulum] + KLMA 40084 misfolding [cytoplasm]

10029. KLMA 40084 M8 GNG G4 mature LDSV Arf1p Sec3p Sec5p Sec6p Sec8p Sec10p Sec15p Exo70p Exo84p Sec4p Chc1p Clc1p (KLMA_40084_LDSV_sec_Arf1p_Sec3p_Sec5p_Sec6p_Sec8p_Sec10p_Sec15p_Exo70p_Exo84p_Sec4p_Chc1p_Clc1p_complex)
   H2O [cytoplasm] + GTP [cytoplasm] + KLMA 40084 M8 GNG G4 mature[Golgi] [Golgi] -> H+ [cytoplasm] + phosphate [cytoplasm] + GDP [cytoplasm] + KLMA_40084_folding [cell envelope]

10030. r_1414_8_fwd_complex_formation
   KLMA_40084_folding [cell envelope] -> r 1414 8 fwd complex [cytoplasm]

10031. r_1414_8_rvs_complex_formation
   KLMA_40084_folding [cell envelope] -> r 1414 8 rvs complex [cytoplasm]

10032. r_1415_20_fwd_complex_formation
   KLMA_40084_folding [cell envelope] -> r 1415 20 fwd complex [cytoplasm]

10033. r_1415_20_rvs_complex_formation
   KLMA_40084_folding [cell envelope] -> r 1415 20 rvs complex [cytoplasm]

10034. r_1425_22_fwd_complex_formation
   KLMA_40084_folding [cell envelope] -> r 1425 22 fwd complex [cytoplasm]

10035. r_1425_22_rvs_complex_formation
   KLMA_40084_folding [cell envelope] -> r 1425 22 rvs complex [cytoplasm]

10036. r_1435_20_fwd_complex_formation
   KLMA_40084_folding [cell envelope] -> r 1435 20 fwd complex [cytoplasm]

10037. r_1435_20_rvs_complex_formation
   KLMA_40084_folding [cell envelope] -> r 1435 20 rvs complex [cytoplasm]

10038. r_1436_20_fwd_complex_formation
   KLMA_40084_folding [cell envelope] -> r 1436 20 fwd complex [cytoplasm]

10039. r_1436_20_rvs_complex_formation
   KLMA_40084_folding [cell envelope] -> r 1436 20 rvs complex [cytoplasm]

10040. r_1441_20_fwd_complex_formation
   KLMA_40084_folding [cell envelope] -> r 1441 20 fwd complex [cytoplasm]

10041. r_1441_20_rvs_complex_formation
   KLMA_40084_folding [cell envelope] -> r 1441 20 rvs complex [cytoplasm]

10042. r_1447_9_fwd_complex_formation
   KLMA_40084_folding [cell envelope] -> r 1447 9 fwd complex [cytoplasm]

10043. r_1447_9_rvs_complex_formation
   KLMA_40084_folding [cell envelope] -> r 1447 9 rvs complex [cytoplasm]

10044. r_1452_24_fwd_complex_formation
   KLMA_40084_folding [cell envelope] -> r 1452 24 fwd complex [cytoplasm]

10045. r_1452_24_rvs_complex_formation
   KLMA_40084_folding [cell envelope] -> r 1452 24 rvs complex [cytoplasm]

10046. r_1453_22_fwd_complex_formation
   KLMA_40084_folding [cell envelope] -> r 1453 22 fwd complex [cytoplasm]

10047. r_1453_22_rvs_complex_formation
   KLMA_40084_folding [cell envelope] -> r 1453 22 rvs complex [cytoplasm]

10048. r_1455_20_fwd_complex_formation
   KLMA_40084_folding [cell envelope] -> r 1455 20 fwd complex [cytoplasm]

10049. r_1455_20_rvs_complex_formation
   KLMA_40084_folding [cell envelope] -> r 1455 20 rvs complex [cytoplasm]

10050. r_1457_18_fwd_complex_formation
   KLMA_40084_folding [cell envelope] -> r 1457 18 fwd complex [cytoplasm]

10051. r_1457_18_rvs_complex_formation
   KLMA_40084_folding [cell envelope] -> r 1457 18 rvs complex [cytoplasm]

10052. r_1458_23_fwd_complex_formation
   KLMA_40084_folding [cell envelope] -> r 1458 23 fwd complex [cytoplasm]

10053. r_1458_23_rvs_complex_formation
   KLMA_40084_folding [cell envelope] -> r 1458 23 rvs complex [cytoplasm]

10054. r_1459_23_fwd_complex_formation
   KLMA_40084_folding [cell envelope] -> r 1459 23 fwd complex [cytoplasm]

10055. r_1459_23_rvs_complex_formation
   KLMA_40084_folding [cell envelope] -> r 1459 23 rvs complex [cytoplasm]

10056. r_1460_28_fwd_complex_formation
   KLMA_40084_folding [cell envelope] -> r 1460 28 fwd complex [cytoplasm]

10057. r_1460_28_rvs_complex_formation
   KLMA_40084_folding [cell envelope] -> r 1460 28 rvs complex [cytoplasm]

10058. r_1464_29_fwd_complex_formation
   KLMA_40084_folding [cell envelope] -> r 1464 29 fwd complex [cytoplasm]

10059. r_1464_29_rvs_complex_formation
   KLMA_40084_folding [cell envelope] -> r 1464 29 rvs complex [cytoplasm]

10060. r_1465_22_fwd_complex_formation
   KLMA_40084_folding [cell envelope] -> r 1465 22 fwd complex [cytoplasm]

10061. r_1465_22_rvs_complex_formation
   KLMA_40084_folding [cell envelope] -> r 1465 22 rvs complex [cytoplasm]

10062. r_1467_21_fwd_complex_formation
   KLMA_40084_folding [cell envelope] -> r 1467 21 fwd complex [cytoplasm]